purine ribonucleosides degradation in an organism or community that the file does not name
Subsystem of SRR22360842_bin.8 (ParkinsonLab/Chicken_microbiome), a genome-scale metabolic model of an organism or community that the file does not name. It holds 13 reactions and 2 genes.

reaction | equation | compartment | EC | gene rule | PMID
Adenosine:phosphate alpha-D-ribosyltransferase | Phosphate + Adenosine <-> Adenine + Ribose 1-phosphate | cytosol | 2.4.2.1 | k141_13655_873_1562 | -
Deoxyadenosine:orthophosphate ribosyltransferase | Phosphate + Deoxyadenosine <-> Adenine + deoxyribose-1-phosphate | cytosol | 2.4.2.1 | k141_13655_873_1562 | -
Deoxyguanosine:orthophosphate ribosyltransferase | Phosphate + Deoxyguanosine <-> Guanine + deoxyribose-1-phosphate | cytosol | 2.4.2.1 | k141_13655_873_1562 | -
guanosine:phosphate alpha-D-ribosyltransferase | Phosphate + Guanosine <-> Ribose 1-phosphate + Guanine | cytosol | 2.4.2.1 | k141_13655_873_1562 | -
D-Ribose 1,5-phosphomutase | Ribose 1-phosphate <-> ribose-5-phosphate | cytosol | 5.4.2.2, 2.7.5.1 | k141_86029_1495_5 | -
inosine:phosphate alpha-D-ribosyltransferase | Phosphate + Inosine <-> Ribose 1-phosphate + HYXN | cytosol | 2.4.2.1 | k141_13655_873_1562 | -
Deoxyinosine:orthophosphate ribosyltransferase | Phosphate + Deoxyinosine <-> HYXN + deoxyribose-1-phosphate | cytosol | 2.4.2.1 | k141_13655_873_1562 | -
deoxyuridine:orthophosphate 2-deoxy-D-ribosyltransferase | Phosphate + Deoxyuridine <-> deoxyribose-1-phosphate + Uracil | cytosol | 2.4.2.1 | k141_13655_873_1562 | -
purine-nucleoside:phosphate ribosyltransferase | Phosphate + Nebularine <-> Ribose 1-phosphate + Purine | cytosol | 2.4.2.1 | k141_13655_873_1562 | -
D-Ribose 1,5-phosphomutase | Ribose 1-phosphate <-> alpha-D-Ribose 5-phosphate | cytosol | 5.4.2.2, 2.7.5.1 | k141_86029_1495_5 | -
N-Ribosylnicotinamide:orthophosphate ribosyltransferase | Phosphate + N-Ribosylnicotinamide -> H+ + Ribose 1-phosphate + Nicotinamide | cytosol | 2.4.2.1 | k141_13655_873_1562 | -
Nicotinate D-ribonucleoside:orthophosphate ribosyltransferase | Phosphate + Nicotinate D-ribonucleoside -> H+ + Ribose 1-phosphate + Niacin | cytosol | 2.4.2.1 | k141_13655_873_1562 | -
Xanthosine:orthophosphate ribosyltransferase | Phosphate + Xanthosine -> Ribose 1-phosphate + XAN | cytosol | 2.4.2.1 | k141_13655_873_1562 | -